Path2Models BMID000000141372: Bisphenol degradation
Organism: Actinobacillus pleuropneumoniae serotype 5b (strain L20)
1 reaction and 1 gene.
The model assigns no subsystems; reactions are grouped by the KEGG pathway of their KEGG reaction, so a group may be only a fragment of its pathway. Arrows are two-way because the pipeline did not curate directions.

1. R06891 (MNXR16972_i), EC 1.1.1.-
   H(+) + NADH(2-) + 4'-hydroxyacetophenone ⇌ 4-(1-hydroxyethyl)phenol + NAD(+)  (intracellular)
   Genes: APL_1859
   KEGG R06891